Transport, solvent extrusion in an organism or community that the file does not name
Subsystem of SRR9274652.asm1 (Gibbons-Lab/2021_microbiome_course_data), a genome-scale metabolic model of an organism or community that the file does not name. It holds 3 reactions and 2 genes.
The model file names no subsystems; reactions are grouped by the subsystem or pathway that their identifiers have in BiGG, VMH, KEGG or MetaCyc, so a group may be only a fragment of its pathway.

- ATP [cytosol] + Chloramphenicol [cytosol] + H2O [cytosol] => ADP [cytosol] + Chloramphenicol [extracellular space] + H+ [cytosol] + Phosphate [cytosol]. Chloramphenicol extrusion via ABC system, encoded by k141_19_18.
- Formaldehyde [cytosol] + H+ [periplasm] => Formaldehyde [periplasm] + H+ [cytosol]. Formaldehyde extrusion  pp, encoded by k141_28_218.
- ATP [cytosol] + H2O [cytosol] + Phenylethyl alcohol [cytosol] => ADP [cytosol] + H+ [cytosol] + Phenylethyl alcohol [extracellular space] + Phosphate [cytosol]. Phenylethanol extrusiont via ABC system, encoded by k141_19_18.

Genes: k141_19_18, k141_28_218